# Cardiolipin Biosynthesis CL(10:0/14:0/18:0/22:1(9Z)) (SMP0003341, PW004139)

Organism: Saccharomyces cerevisiae
Category: Metabolite Pathway / Metabolic

## Description
The biosynthesis of cardiolipin (CL) begins in the endoplasmic reticulum. Glycerone phosphate interacts with an NADPH resulting in the release of NADP and glycerol 3-phosphate. Glycerol 3-phosphate reacts with glycerol-3-phosphate O-acyltransferase resulting in the release of 1-acyl-sn-glycerol 3-phosphate (lysophosphatidic acid or LysoPA). The resulting compound reacts with an acyl-CoA via lysophosphatidate acyltransferase, resulting in the release of a phosphatidic acid (PA or 1,2-diacyl-sn-glycerol 3-phosphate). Phosphatidic acid is transported to the mitochondrial outer membrane. Once in, it gets transported into the mitochondrial inner membrane. The phosphatidic acid reacts with cytidine triphosphate through a phosphatidate cytidyltransferase resulting in the release of a CDP-diacylglycerol (CDP-DG). The resulting compound reacts with a glycerol 3-phosphate through a CDP-diacylglycerol-glycerol-3-phosphate 3-phosphatidyltransferase resulting in the release of cytidine monophosphate and phosphatidylglycerophosphate (PGP). PGP reacts with phosphatidylglycerophosphatase GEP4 resulting in the release of phosphatidylglycerol (PG). PG reacts with a CDP-DG through a cardiolipin synthase resulting in the release of CL and cytidine monophosphate. Cardiolipin remodelling begins with the removal of an acyl chain to form 1-monolysocardiolipin (1-MLCL) via the lipase Cld1p. This is followed by the enzyme Taz1p transferring an acyl chain from a phospholipid (e.g. phosphatidylcholine) to reform cardiolipin.

## Proteins
Glycerol-3-phosphate O-acyltransferase 2 (GPT2, P36148); Glycerol-3-phosphate O-acyltransferase 1 (SCT1, P32784); acyl-CoA:lyso-phospholipid acyltransferase (ALE1, Q08548); Probable 1-acyl-sn-glycerol-3-phosphate acyltransferase (SLC1, P33333); Lipase 4 (TGL4, P36165); Lysophosphatidic acid:oleoyl-CoA acyltransferase 1 (LOA1, Q06508); Lipase 5 (TGL5, Q12043); CDP-diacylglycerol--glycerol-3-phosphate 3-phosphatidyltransferase (PGS1, P25578); Phosphatidate cytidylyltransferase, mitochondrial (TAM41, P53230); Phosphatidylglycerophosphatase GEP4, mitochondrial (GEP4, P38812); Protein UPS1, mitochondrial (UPS1, Q05776); Mitochondrial distribution and morphology protein 34 (MDM34, P53083); Phosphatidate cytidylyltransferase (CDS1, P38221); Mitochondrial distribution and morphology protein 35 (MDM35, O60200); Maintenance of mitochondrial morphology protein 1 (MMM1, P41800); Mitochondrial distribution and morphology protein 10 (MDM10, P18409); Mitochondrial distribution and morphology protein 12 (MDM12, Q92328); Cardiolipin synthase (CMP-forming) (CRD1, Q07560); lipase Cldp1 (CENPK1137D_3078, N1P9W4); transacylase Taz1p (CENPK1137D_1833, N1NWI7)

## Metabolites
(2E)-Hexadecenoyl-CoA; 1-MLCL(0:0/10:0/14:0/18:0); 1-palmitoylglycerol 3-phosphate; 2-MLCL(10:0/14:0/18:0/0:0); CDP-DG(10:0/14:0); CDP-DG(18:0/22:1(9Z)); CL(10:0/14:0/18:0/22:1(9Z)); Coenzyme A; Cytidine monophosphate; Cytidine triphosphate; Glycerol 3-phosphate; Glycerone phosphate; Hydrogen Ion; NADP; NADPH; PA(10:0/14:0); PG(16:0/16:0); PGP(16:0/16:0); Palmityl-CoA; Phosphate; Pyrophosphate; Water

## Reactions and transport
1. Hydrogen Ion + Glycerone phosphate + NADPH => NADP + Glycerol 3-phosphate
2. (2E)-Hexadecenoyl-CoA + Glycerol 3-phosphate => Coenzyme A + 1-palmitoylglycerol 3-phosphate; enzyme: Glycerol-3-phosphate O-acyltransferase (GPT2, SCT1)
3. Palmityl-CoA + 1-palmitoylglycerol 3-phosphate => Coenzyme A + PA(10:0/14:0); enzyme: oleoyl-CoA: lysophosphatidate acyltransferase (LOA1, ALE1, TGL4, SLC1, TGL5)
4. Transport: PA(10:0/14:0) [Mitochondrial Outer Membrane] => PA(10:0/14:0) [Inner Membrane]; transporter: Ups1/Mdm35p heterodimer (UPS1, MDM35)
5. Transport: PA(10:0/14:0) [Endoplasmic Reticulum] => PA(10:0/14:0) [Mitochondrial Outer Membrane]; transporter: ERMES COMPLEX (MMM1, MDM12, MDM10, MDM34)
6. PA(10:0/14:0) + Cytidine triphosphate + Hydrogen Ion => CDP-DG(10:0/14:0) + Pyrophosphate; enzyme: Phosphatidate cytidylyltransferase (CDS1, TAM41); EC 2.7.7.41
7. CDP-DG(10:0/14:0) + Glycerol 3-phosphate => Cytidine monophosphate + PGP(16:0/16:0) + Hydrogen Ion; enzyme: CDP-diacylglycerol--glycerol-3-phosphate 3-phosphatidyltransferase (PGS1); EC 2.7.8.5
8. Water + PGP(16:0/16:0) => PG(16:0/16:0) + Phosphate; enzyme: Phosphatidylglycerophosphatase GEP4, mitochondrial (GEP4); EC 3.1.3.27
9. PG(16:0/16:0) + CDP-DG(18:0/22:1(9Z)) => Cytidine monophosphate + Hydrogen Ion + CL(10:0/14:0/18:0/22:1(9Z)); enzyme: Cardiolipin synthase (CMP-forming) (CRD1); EC 2.7.8.41
10. CL(10:0/14:0/18:0/22:1(9Z)) => CL(10:0/14:0/18:0/22:1(9Z)) (the change is not specified)
11. CL(10:0/14:0/18:0/22:1(9Z)) => 1-MLCL(0:0/10:0/14:0/18:0); enzyme: lipase Cldp1 (CENPK1137D_3078)
12. 1-MLCL(0:0/10:0/14:0/18:0) => 2-MLCL(10:0/14:0/18:0/0:0)
13. 2-MLCL(10:0/14:0/18:0/0:0) => 2-MLCL(10:0/14:0/18:0/0:0) (the change is not specified)
14. 2-MLCL(10:0/14:0/18:0/0:0) => CL(10:0/14:0/18:0/22:1(9Z)); enzyme: transacylase Taz1p (CENPK1137D_1833)

## References
PMID 8196651, PMID 7961476, PMID 15210723, PMID 7476212, PMID 8789261, PMID 9169874, PMID 11544256, PMID 8196765, PMID 24374639, PMID 7608137, PMID 1332308, PMID 8972579, PMID 8203164